One subsystem of 1249652.3 (emmamglass/PATHGENN), a genome-scale metabolic model of Ehrlichia chaffeensis str. Jax: 3 reactions and 3 genes.
The model file names no subsystems; reactions are grouped by the subsystem or pathway that their identifiers have in BiGG, VMH, KEGG or MetaCyc, so a group may be only a fragment of its pathway.
Identifiers like dex:HWD60_13890 are KEGG genes, often of other species, which seem to stand in for this genome's matching genes.

reaction | equation | compartment | EC | gene rule | PMID
Probable Enoyl-Coa Hydratase/Isomerase | Crotonyl-CoA + H2O <-> (S)-3-Hydroxybutyryl-CoA | cytosol | 4.2.1.-, 4.2.1.17, 4.2.1.55 | dex:HWD60_13890 | -
Long-Chain-3-Hydroxyacyl-Coa Dehydrogenase | NAD + (S)-3-Hydroxybutyryl-CoA <-> Acetoacetyl-CoA + NADH + H+ | cytosol | 1.1.1.211, 1.1.1.35 | ech:ECH_0585 | -
primary_alcohol:NAD+ oxidoreductase | 1-Alcohol + NAD <-> RCHO + NADH + H+ | cytosol | 1.1.1.1, 1.1.1.71 | myt:MYE_00095 | -

Subsystem: Fatty Acid Degradation